Phosphatidate phosphatase LPIN1 (gene LPIN1, UniProt Q14693, HMDBP11805, locus 2p25.1); also called Lipin-1 (part 73 of 86)

Organism: Homo sapiens

Pathways
De Novo Triacylglycerol Biosynthesis TG(a-25:0/19:0/i-12:0) (SMP38984); De Novo Triacylglycerol Biosynthesis TG(a-25:0/19:0/i-13:0) (SMP38985); De Novo Triacylglycerol Biosynthesis TG(a-25:0/19:0/i-14:0) (SMP38986); De Novo Triacylglycerol Biosynthesis TG(a-25:0/19:0/i-15:0) (SMP38987); De Novo Triacylglycerol Biosynthesis TG(a-25:0/19:0/i-16:0) (SMP38988); De Novo Triacylglycerol Biosynthesis TG(a-25:0/19:0/i-17:0) (SMP38989); De Novo Triacylglycerol Biosynthesis TG(a-25:0/19:0/i-18:0) (SMP38990); De Novo Triacylglycerol Biosynthesis TG(a-25:0/19:0/i-19:0) (SMP38991); De Novo Triacylglycerol Biosynthesis TG(a-25:0/19:0/i-20:0) (SMP38992); De Novo Triacylglycerol Biosynthesis TG(a-25:0/19:0/i-21:0) (SMP38993); De Novo Triacylglycerol Biosynthesis TG(a-25:0/19:0/i-22:0) (SMP38994); De Novo Triacylglycerol Biosynthesis TG(a-25:0/19:0/i-24:0) (SMP38995); De Novo Triacylglycerol Biosynthesis TG(a-25:0/20:0/10:0) (SMP38996); De Novo Triacylglycerol Biosynthesis TG(a-25:0/20:0/12:0) (SMP38997); De Novo Triacylglycerol Biosynthesis TG(a-25:0/20:0/13:0) (SMP38998); De Novo Triacylglycerol Biosynthesis TG(a-25:0/20:0/14:0) (SMP38999); De Novo Triacylglycerol Biosynthesis TG(a-25:0/20:0/15:0) (SMP39000); De Novo Triacylglycerol Biosynthesis TG(a-25:0/20:0/16:0) (SMP39001); De Novo Triacylglycerol Biosynthesis TG(a-25:0/20:0/17:0) (SMP39002); De Novo Triacylglycerol Biosynthesis TG(a-25:0/20:0/18:0) (SMP39003); De Novo Triacylglycerol Biosynthesis TG(a-25:0/20:0/19:0) (SMP39004); De Novo Triacylglycerol Biosynthesis TG(a-25:0/20:0/20:0) (SMP39005); De Novo Triacylglycerol Biosynthesis TG(a-25:0/20:0/21:0) (SMP39006); De Novo Triacylglycerol Biosynthesis TG(a-25:0/20:0/22:0) (SMP39007); De Novo Triacylglycerol Biosynthesis TG(a-25:0/20:0/8:0) (SMP39008); De Novo Triacylglycerol Biosynthesis TG(a-25:0/20:0/a-13:0) (SMP39009); De Novo Triacylglycerol Biosynthesis TG(a-25:0/20:0/a-15:0) (SMP39010); De Novo Triacylglycerol Biosynthesis TG(a-25:0/20:0/a-17:0) (SMP39011); De Novo Triacylglycerol Biosynthesis TG(a-25:0/20:0/a-21:0) (SMP39012); De Novo Triacylglycerol Biosynthesis TG(a-25:0/20:0/i-12:0) (SMP39013); De Novo Triacylglycerol Biosynthesis TG(a-25:0/20:0/i-13:0) (SMP39014); De Novo Triacylglycerol Biosynthesis TG(a-25:0/20:0/i-14:0) (SMP39015); De Novo Triacylglycerol Biosynthesis TG(a-25:0/20:0/i-15:0) (SMP39016); De Novo Triacylglycerol Biosynthesis TG(a-25:0/20:0/i-16:0) (SMP39017); De Novo Triacylglycerol Biosynthesis TG(a-25:0/20:0/i-17:0) (SMP39018); De Novo Triacylglycerol Biosynthesis TG(a-25:0/20:0/i-18:0) (SMP39019); De Novo Triacylglycerol Biosynthesis TG(a-25:0/20:0/i-19:0) (SMP39020); De Novo Triacylglycerol Biosynthesis TG(a-25:0/20:0/i-20:0) (SMP39021); De Novo Triacylglycerol Biosynthesis TG(a-25:0/20:0/i-21:0) (SMP39022); De Novo Triacylglycerol Biosynthesis TG(a-25:0/20:0/i-22:0) (SMP39023); De Novo Triacylglycerol Biosynthesis TG(a-25:0/20:0/i-24:0) (SMP39024); De Novo Triacylglycerol Biosynthesis TG(a-25:0/21:0/10:0) (SMP39025); De Novo Triacylglycerol Biosynthesis TG(a-25:0/21:0/12:0) (SMP39026); De Novo Triacylglycerol Biosynthesis TG(a-25:0/21:0/13:0) (SMP39027); De Novo Triacylglycerol Biosynthesis TG(a-25:0/21:0/14:0) (SMP39028); De Novo Triacylglycerol Biosynthesis TG(a-25:0/21:0/15:0) (SMP39029); De Novo Triacylglycerol Biosynthesis TG(a-25:0/21:0/16:0) (SMP39030); De Novo Triacylglycerol Biosynthesis TG(a-25:0/21:0/17:0) (SMP39031); De Novo Triacylglycerol Biosynthesis TG(a-25:0/21:0/18:0) (SMP39032); De Novo Triacylglycerol Biosynthesis TG(a-25:0/21:0/19:0) (SMP39033); De Novo Triacylglycerol Biosynthesis TG(a-25:0/21:0/20:0) (SMP39034); De Novo Triacylglycerol Biosynthesis TG(a-25:0/21:0/21:0) (SMP39035); De Novo Triacylglycerol Biosynthesis TG(a-25:0/21:0/22:0) (SMP39036); De Novo Triacylglycerol Biosynthesis TG(a-25:0/21:0/8:0) (SMP39037); De Novo Triacylglycerol Biosynthesis TG(a-25:0/21:0/a-13:0) (SMP39038); De Novo Triacylglycerol Biosynthesis TG(a-25:0/21:0/a-15:0) (SMP39039); De Novo Triacylglycerol Biosynthesis TG(a-25:0/21:0/a-17:0) (SMP39040); De Novo Triacylglycerol Biosynthesis TG(a-25:0/21:0/a-21:0) (SMP39041); De Novo Triacylglycerol Biosynthesis TG(a-25:0/21:0/i-12:0) (SMP39042); De Novo Triacylglycerol Biosynthesis TG(a-25:0/21:0/i-13:0) (SMP39043); De Novo Triacylglycerol Biosynthesis TG(a-25:0/21:0/i-14:0) (SMP39044); De Novo Triacylglycerol Biosynthesis TG(a-25:0/21:0/i-15:0) (SMP39045); De Novo Triacylglycerol Biosynthesis TG(a-25:0/21:0/i-16:0) (SMP39046); De Novo Triacylglycerol Biosynthesis TG(a-25:0/21:0/i-17:0) (SMP39047); De Novo Triacylglycerol Biosynthesis TG(a-25:0/21:0/i-18:0) (SMP39048); De Novo Triacylglycerol Biosynthesis TG(a-25:0/21:0/i-19:0) (SMP39049); De Novo Triacylglycerol Biosynthesis TG(a-25:0/21:0/i-20:0) (SMP39050); De Novo Triacylglycerol Biosynthesis TG(a-25:0/21:0/i-21:0) (SMP39051); De Novo Triacylglycerol Biosynthesis TG(a-25:0/21:0/i-22:0) (SMP39052); De Novo Triacylglycerol Biosynthesis TG(a-25:0/21:0/i-24:0) (SMP39053); De Novo Triacylglycerol Biosynthesis TG(a-25:0/22:0/10:0) (SMP39054); De Novo Triacylglycerol Biosynthesis TG(a-25:0/22:0/12:0) (SMP39055); De Novo Triacylglycerol Biosynthesis TG(a-25:0/22:0/13:0) (SMP39056); De Novo Triacylglycerol Biosynthesis TG(a-25:0/22:0/14:0) (SMP39057); De Novo Triacylglycerol Biosynthesis TG(a-25:0/22:0/15:0) (SMP39058); De Novo Triacylglycerol Biosynthesis TG(a-25:0/22:0/16:0) (SMP39059); De Novo Triacylglycerol Biosynthesis TG(a-25:0/22:0/17:0) (SMP39060); De Novo Triacylglycerol Biosynthesis TG(a-25:0/22:0/18:0) (SMP39061); De Novo Triacylglycerol Biosynthesis TG(a-25:0/22:0/19:0) (SMP39062); De Novo Triacylglycerol Biosynthesis TG(a-25:0/22:0/20:0) (SMP39063); De Novo Triacylglycerol Biosynthesis TG(a-25:0/22:0/21:0) (SMP39064); De Novo Triacylglycerol Biosynthesis TG(a-25:0/22:0/22:0) (SMP39065); De Novo Triacylglycerol Biosynthesis TG(a-25:0/22:0/8:0) (SMP39066); De Novo Triacylglycerol Biosynthesis TG(a-25:0/22:0/a-13:0) (SMP39067); De Novo Triacylglycerol Biosynthesis TG(a-25:0/22:0/a-15:0) (SMP39068); De Novo Triacylglycerol Biosynthesis TG(a-25:0/22:0/a-17:0) (SMP39069); De Novo Triacylglycerol Biosynthesis TG(a-25:0/22:0/a-21:0) (SMP39070); De Novo Triacylglycerol Biosynthesis TG(a-25:0/22:0/i-12:0) (SMP39071); De Novo Triacylglycerol Biosynthesis TG(a-25:0/22:0/i-13:0) (SMP39072); De Novo Triacylglycerol Biosynthesis TG(a-25:0/22:0/i-14:0) (SMP39073); De Novo Triacylglycerol Biosynthesis TG(a-25:0/22:0/i-15:0) (SMP39074); De Novo Triacylglycerol Biosynthesis TG(a-25:0/22:0/i-16:0) (SMP39075); De Novo Triacylglycerol Biosynthesis TG(a-25:0/22:0/i-17:0) (SMP39076); De Novo Triacylglycerol Biosynthesis TG(a-25:0/22:0/i-18:0) (SMP39077); De Novo Triacylglycerol Biosynthesis TG(a-25:0/22:0/i-19:0) (SMP39078); De Novo Triacylglycerol Biosynthesis TG(a-25:0/22:0/i-20:0) (SMP39079); De Novo Triacylglycerol Biosynthesis TG(a-25:0/22:0/i-21:0) (SMP39080); De Novo Triacylglycerol Biosynthesis TG(a-25:0/22:0/i-22:0) (SMP39081); De Novo Triacylglycerol Biosynthesis TG(a-25:0/22:0/i-24:0) (SMP39082); De Novo Triacylglycerol Biosynthesis TG(a-25:0/8:0/10:0) (SMP39083); De Novo Triacylglycerol Biosynthesis TG(a-25:0/8:0/12:0) (SMP39084); De Novo Triacylglycerol Biosynthesis TG(a-25:0/8:0/13:0) (SMP39085); De Novo Triacylglycerol Biosynthesis TG(a-25:0/8:0/14:0) (SMP39086); De Novo Triacylglycerol Biosynthesis TG(a-25:0/8:0/15:0) (SMP39087); De Novo Triacylglycerol Biosynthesis TG(a-25:0/8:0/16:0) (SMP39088); De Novo Triacylglycerol Biosynthesis TG(a-25:0/8:0/17:0) (SMP39089); De Novo Triacylglycerol Biosynthesis TG(a-25:0/8:0/18:0) (SMP39090); De Novo Triacylglycerol Biosynthesis TG(a-25:0/8:0/19:0) (SMP39091); De Novo Triacylglycerol Biosynthesis TG(a-25:0/8:0/20:0) (SMP39092); De Novo Triacylglycerol Biosynthesis TG(a-25:0/8:0/21:0) (SMP39093); De Novo Triacylglycerol Biosynthesis TG(a-25:0/8:0/22:0) (SMP39094); De Novo Triacylglycerol Biosynthesis TG(a-25:0/8:0/8:0) (SMP39095); De Novo Triacylglycerol Biosynthesis TG(a-25:0/8:0/a-13:0) (SMP39096); De Novo Triacylglycerol Biosynthesis TG(a-25:0/8:0/a-15:0) (SMP39097); De Novo Triacylglycerol Biosynthesis TG(a-25:0/8:0/a-17:0) (SMP39098); De Novo Triacylglycerol Biosynthesis TG(a-25:0/8:0/a-21:0) (SMP39099); De Novo Triacylglycerol Biosynthesis TG(a-25:0/8:0/i-12:0) (SMP39100); De Novo Triacylglycerol Biosynthesis TG(a-25:0/8:0/i-13:0) (SMP39101); De Novo Triacylglycerol Biosynthesis TG(a-25:0/8:0/i-14:0) (SMP39102); De Novo Triacylglycerol Biosynthesis TG(a-25:0/8:0/i-15:0) (SMP39103); De Novo Triacylglycerol Biosynthesis TG(a-25:0/8:0/i-16:0) (SMP39104); De Novo Triacylglycerol Biosynthesis TG(a-25:0/8:0/i-17:0) (SMP39105); De Novo Triacylglycerol Biosynthesis TG(a-25:0/8:0/i-18:0) (SMP39106); De Novo Triacylglycerol Biosynthesis TG(a-25:0/8:0/i-19:0) (SMP39107); De Novo Triacylglycerol Biosynthesis TG(a-25:0/8:0/i-20:0) (SMP39108); De Novo Triacylglycerol Biosynthesis TG(a-25:0/8:0/i-21:0) (SMP39109); De Novo Triacylglycerol Biosynthesis TG(a-25:0/8:0/i-22:0) (SMP39110); De Novo Triacylglycerol Biosynthesis TG(a-25:0/8:0/i-24:0) (SMP39111); De Novo Triacylglycerol Biosynthesis TG(a-25:0/a-13:0/10:0) (SMP39112); De Novo Triacylglycerol Biosynthesis TG(a-25:0/a-13:0/12:0) (SMP39113); De Novo Triacylglycerol Biosynthesis TG(a-25:0/a-13:0/13:0) (SMP39114); De Novo Triacylglycerol Biosynthesis TG(a-25:0/a-13:0/14:0) (SMP39115); De Novo Triacylglycerol Biosynthesis TG(a-25:0/a-13:0/15:0) (SMP39116); De Novo Triacylglycerol Biosynthesis TG(a-25:0/a-13:0/16:0) (SMP39117); De Novo Triacylglycerol Biosynthesis TG(a-25:0/a-13:0/17:0) (SMP39118); De Novo Triacylglycerol Biosynthesis TG(a-25:0/a-13:0/18:0) (SMP39119); De Novo Triacylglycerol Biosynthesis TG(a-25:0/a-13:0/19:0) (SMP39120); De Novo Triacylglycerol Biosynthesis TG(a-25:0/a-13:0/20:0) (SMP39121); De Novo Triacylglycerol Biosynthesis TG(a-25:0/a-13:0/21:0) (SMP39122); De Novo Triacylglycerol Biosynthesis TG(a-25:0/a-13:0/22:0) (SMP39123); De Novo Triacylglycerol Biosynthesis TG(a-25:0/a-13:0/8:0) (SMP39124); De Novo Triacylglycerol Biosynthesis TG(a-25:0/a-13:0/a-13:0) (SMP39125); De Novo Triacylglycerol Biosynthesis TG(a-25:0/a-13:0/a-15:0) (SMP39126); De Novo Triacylglycerol Biosynthesis TG(a-25:0/a-13:0/a-17:0) (SMP39127); De Novo Triacylglycerol Biosynthesis TG(a-25:0/a-13:0/a-21:0) (SMP39128); De Novo Triacylglycerol Biosynthesis TG(a-25:0/a-13:0/i-12:0) (SMP39129); De Novo Triacylglycerol Biosynthesis TG(a-25:0/a-13:0/i-13:0) (SMP39130); De Novo Triacylglycerol Biosynthesis TG(a-25:0/a-13:0/i-14:0) (SMP39131); De Novo Triacylglycerol Biosynthesis TG(a-25:0/a-13:0/i-15:0) (SMP39132); De Novo Triacylglycerol Biosynthesis TG(a-25:0/a-13:0/i-16:0) (SMP39133); De Novo Triacylglycerol Biosynthesis TG(a-25:0/a-13:0/i-17:0) (SMP39134); De Novo Triacylglycerol Biosynthesis TG(a-25:0/a-13:0/i-18:0) (SMP39135); De Novo Triacylglycerol Biosynthesis TG(a-25:0/a-13:0/i-19:0) (SMP39136); De Novo Triacylglycerol Biosynthesis TG(a-25:0/a-13:0/i-20:0) (SMP39137); De Novo Triacylglycerol Biosynthesis TG(a-25:0/a-13:0/i-21:0) (SMP39138); De Novo Triacylglycerol Biosynthesis TG(a-25:0/a-13:0/i-22:0) (SMP39139); De Novo Triacylglycerol Biosynthesis TG(a-25:0/a-13:0/i-24:0) (SMP39140); De Novo Triacylglycerol Biosynthesis TG(a-25:0/a-15:0/10:0) (SMP39141); De Novo Triacylglycerol Biosynthesis TG(a-25:0/a-15:0/12:0) (SMP39142); De Novo Triacylglycerol Biosynthesis TG(a-25:0/a-15:0/13:0) (SMP39143); De Novo Triacylglycerol Biosynthesis TG(a-25:0/a-15:0/14:0) (SMP39144); De Novo Triacylglycerol Biosynthesis TG(a-25:0/a-15:0/15:0) (SMP39145); De Novo Triacylglycerol Biosynthesis TG(a-25:0/a-15:0/16:0) (SMP39146); De Novo Triacylglycerol Biosynthesis TG(a-25:0/a-15:0/17:0) (SMP39147); De Novo Triacylglycerol Biosynthesis TG(a-25:0/a-15:0/18:0) (SMP39148); De Novo Triacylglycerol Biosynthesis TG(a-25:0/a-15:0/19:0) (SMP39149); De Novo Triacylglycerol Biosynthesis TG(a-25:0/a-15:0/20:0) (SMP39150); De Novo Triacylglycerol Biosynthesis TG(a-25:0/a-15:0/21:0) (SMP39151); De Novo Triacylglycerol Biosynthesis TG(a-25:0/a-15:0/22:0) (SMP39152); De Novo Triacylglycerol Biosynthesis TG(a-25:0/a-15:0/8:0) (SMP39153); De Novo Triacylglycerol Biosynthesis TG(a-25:0/a-15:0/a-13:0) (SMP39154); De Novo Triacylglycerol Biosynthesis TG(a-25:0/a-15:0/a-15:0) (SMP39155); De Novo Triacylglycerol Biosynthesis TG(a-25:0/a-15:0/a-17:0) (SMP39156); De Novo Triacylglycerol Biosynthesis TG(a-25:0/a-15:0/a-21:0) (SMP39157); De Novo Triacylglycerol Biosynthesis TG(a-25:0/a-15:0/i-12:0) (SMP39158); De Novo Triacylglycerol Biosynthesis TG(a-25:0/a-15:0/i-13:0) (SMP39159); De Novo Triacylglycerol Biosynthesis TG(a-25:0/a-15:0/i-14:0) (SMP39160); De Novo Triacylglycerol Biosynthesis TG(a-25:0/a-15:0/i-15:0) (SMP39161); De Novo Triacylglycerol Biosynthesis TG(a-25:0/a-15:0/i-16:0) (SMP39162); De Novo Triacylglycerol Biosynthesis TG(a-25:0/a-15:0/i-17:0) (SMP39163); De Novo Triacylglycerol Biosynthesis TG(a-25:0/a-15:0/i-18:0) (SMP39164); De Novo Triacylglycerol Biosynthesis TG(a-25:0/a-15:0/i-19:0) (SMP39165); De Novo Triacylglycerol Biosynthesis TG(a-25:0/a-15:0/i-20:0) (SMP39166); De Novo Triacylglycerol Biosynthesis TG(a-25:0/a-15:0/i-21:0) (SMP39167); De Novo Triacylglycerol Biosynthesis TG(a-25:0/a-15:0/i-22:0) (SMP39168); De Novo Triacylglycerol Biosynthesis TG(a-25:0/a-15:0/i-24:0) (SMP39169); De Novo Triacylglycerol Biosynthesis TG(a-25:0/a-17:0/10:0) (SMP39170); De Novo Triacylglycerol Biosynthesis TG(a-25:0/a-17:0/12:0) (SMP39171); De Novo Triacylglycerol Biosynthesis TG(a-25:0/a-17:0/13:0) (SMP39172); De Novo Triacylglycerol Biosynthesis TG(a-25:0/a-17:0/14:0) (SMP39173); De Novo Triacylglycerol Biosynthesis TG(a-25:0/a-17:0/15:0) (SMP39174); De Novo Triacylglycerol Biosynthesis TG(a-25:0/a-17:0/16:0) (SMP39175); De Novo Triacylglycerol Biosynthesis TG(a-25:0/a-17:0/17:0) (SMP39176); De Novo Triacylglycerol Biosynthesis TG(a-25:0/a-17:0/18:0) (SMP39177); De Novo Triacylglycerol Biosynthesis TG(a-25:0/a-17:0/19:0) (SMP39178); De Novo Triacylglycerol Biosynthesis TG(a-25:0/a-17:0/20:0) (SMP39179); De Novo Triacylglycerol Biosynthesis TG(a-25:0/a-17:0/21:0) (SMP39180); De Novo Triacylglycerol Biosynthesis TG(a-25:0/a-17:0/22:0) (SMP39181); De Novo Triacylglycerol Biosynthesis TG(a-25:0/a-17:0/8:0) (SMP39182); De Novo Triacylglycerol Biosynthesis TG(a-25:0/a-17:0/a-13:0) (SMP39183); De Novo Triacylglycerol Biosynthesis TG(a-25:0/a-17:0/a-15:0) (SMP39184); De Novo Triacylglycerol Biosynthesis TG(a-25:0/a-17:0/a-17:0) (SMP39185); De Novo Triacylglycerol Biosynthesis TG(a-25:0/a-17:0/a-21:0) (SMP39186); De Novo Triacylglycerol Biosynthesis TG(a-25:0/a-17:0/i-12:0) (SMP39187); De Novo Triacylglycerol Biosynthesis TG(a-25:0/a-17:0/i-13:0) (SMP39188); De Novo Triacylglycerol Biosynthesis TG(a-25:0/a-17:0/i-14:0) (SMP39189); De Novo Triacylglycerol Biosynthesis TG(a-25:0/a-17:0/i-15:0) (SMP39190); De Novo Triacylglycerol Biosynthesis TG(a-25:0/a-17:0/i-16:0) (SMP39191); De Novo Triacylglycerol Biosynthesis TG(a-25:0/a-17:0/i-17:0) (SMP39192); De Novo Triacylglycerol Biosynthesis TG(a-25:0/a-17:0/i-18:0) (SMP39193); De Novo Triacylglycerol Biosynthesis TG(a-25:0/a-17:0/i-19:0) (SMP39194); De Novo Triacylglycerol Biosynthesis TG(a-25:0/a-17:0/i-20:0) (SMP39195); De Novo Triacylglycerol Biosynthesis TG(a-25:0/a-17:0/i-21:0) (SMP39196); De Novo Triacylglycerol Biosynthesis TG(a-25:0/a-17:0/i-22:0) (SMP39197); De Novo Triacylglycerol Biosynthesis TG(a-25:0/a-17:0/i-24:0) (SMP39198); De Novo Triacylglycerol Biosynthesis TG(a-25:0/a-21:0/10:0) (SMP39199); De Novo Triacylglycerol Biosynthesis TG(a-25:0/a-21:0/12:0) (SMP39200); De Novo Triacylglycerol Biosynthesis TG(a-25:0/a-21:0/13:0) (SMP39201); De Novo Triacylglycerol Biosynthesis TG(a-25:0/a-21:0/14:0) (SMP39202); De Novo Triacylglycerol Biosynthesis TG(a-25:0/a-21:0/15:0) (SMP39203); De Novo Triacylglycerol Biosynthesis TG(a-25:0/a-21:0/16:0) (SMP39204); De Novo Triacylglycerol Biosynthesis TG(a-25:0/a-21:0/17:0) (SMP39205); De Novo Triacylglycerol Biosynthesis TG(a-25:0/a-21:0/18:0) (SMP39206); De Novo Triacylglycerol Biosynthesis TG(a-25:0/a-21:0/19:0) (SMP39207); De Novo Triacylglycerol Biosynthesis TG(a-25:0/a-21:0/20:0) (SMP39208); De Novo Triacylglycerol Biosynthesis TG(a-25:0/a-21:0/21:0) (SMP39209); De Novo Triacylglycerol Biosynthesis TG(a-25:0/a-21:0/22:0) (SMP39210); De Novo Triacylglycerol Biosynthesis TG(a-25:0/a-21:0/8:0) (SMP39211); De Novo Triacylglycerol Biosynthesis TG(a-25:0/a-21:0/a-13:0) (SMP39212); De Novo Triacylglycerol Biosynthesis TG(a-25:0/a-21:0/a-15:0) (SMP39213); De Novo Triacylglycerol Biosynthesis TG(a-25:0/a-21:0/a-17:0) (SMP39214); De Novo Triacylglycerol Biosynthesis TG(a-25:0/a-21:0/a-21:0) (SMP39215); De Novo Triacylglycerol Biosynthesis TG(a-25:0/a-21:0/i-12:0) (SMP39216); De Novo Triacylglycerol Biosynthesis TG(a-25:0/a-21:0/i-13:0) (SMP39217); De Novo Triacylglycerol Biosynthesis TG(a-25:0/a-21:0/i-14:0) (SMP39218); De Novo Triacylglycerol Biosynthesis TG(a-25:0/a-21:0/i-15:0) (SMP39219); De Novo Triacylglycerol Biosynthesis TG(a-25:0/a-21:0/i-16:0) (SMP39220); De Novo Triacylglycerol Biosynthesis TG(a-25:0/a-21:0/i-17:0) (SMP39221); De Novo Triacylglycerol Biosynthesis TG(a-25:0/a-21:0/i-18:0) (SMP39222); De Novo Triacylglycerol Biosynthesis TG(a-25:0/a-21:0/i-19:0) (SMP39223); De Novo Triacylglycerol Biosynthesis TG(a-25:0/a-21:0/i-20:0) (SMP39224); De Novo Triacylglycerol Biosynthesis TG(a-25:0/a-21:0/i-21:0) (SMP39225); De Novo Triacylglycerol Biosynthesis TG(a-25:0/a-21:0/i-22:0) (SMP39226); De Novo Triacylglycerol Biosynthesis TG(a-25:0/a-21:0/i-24:0) (SMP39227); De Novo Triacylglycerol Biosynthesis TG(a-25:0/a-25:0/10:0) (SMP39228); De Novo Triacylglycerol Biosynthesis TG(a-25:0/a-25:0/12:0) (SMP39229); De Novo Triacylglycerol Biosynthesis TG(a-25:0/a-25:0/13:0) (SMP39230); De Novo Triacylglycerol Biosynthesis TG(a-25:0/a-25:0/14:0) (SMP39231); De Novo Triacylglycerol Biosynthesis TG(a-25:0/a-25:0/15:0) (SMP39232); De Novo Triacylglycerol Biosynthesis TG(a-25:0/a-25:0/16:0) (SMP39233); De Novo Triacylglycerol Biosynthesis TG(a-25:0/a-25:0/17:0) (SMP39234); De Novo Triacylglycerol Biosynthesis TG(a-25:0/a-25:0/18:0) (SMP39235); De Novo Triacylglycerol Biosynthesis TG(a-25:0/a-25:0/19:0) (SMP39236); De Novo Triacylglycerol Biosynthesis TG(a-25:0/a-25:0/20:0) (SMP39237); De Novo Triacylglycerol Biosynthesis TG(a-25:0/a-25:0/21:0) (SMP39238); De Novo Triacylglycerol Biosynthesis TG(a-25:0/a-25:0/22:0) (SMP39239); De Novo Triacylglycerol Biosynthesis TG(a-25:0/a-25:0/8:0) (SMP39240); De Novo Triacylglycerol Biosynthesis TG(a-25:0/a-25:0/a-13:0) (SMP39241); De Novo Triacylglycerol Biosynthesis TG(a-25:0/a-25:0/a-15:0) (SMP39242); De Novo Triacylglycerol Biosynthesis TG(a-25:0/a-25:0/a-17:0) (SMP39243); De Novo Triacylglycerol Biosynthesis TG(a-25:0/a-25:0/a-21:0) (SMP39244); De Novo Triacylglycerol Biosynthesis TG(a-25:0/a-25:0/a-25:0) (SMP39245); De Novo Triacylglycerol Biosynthesis TG(a-25:0/a-25:0/i-12:0) (SMP39246); De Novo Triacylglycerol Biosynthesis TG(a-25:0/a-25:0/i-13:0) (SMP39247); De Novo Triacylglycerol Biosynthesis TG(a-25:0/a-25:0/i-14:0) (SMP39248); De Novo Triacylglycerol Biosynthesis TG(a-25:0/a-25:0/i-15:0) (SMP39249); De Novo Triacylglycerol Biosynthesis TG(a-25:0/a-25:0/i-16:0) (SMP39250); De Novo Triacylglycerol Biosynthesis TG(a-25:0/a-25:0/i-17:0) (SMP39251); De Novo Triacylglycerol Biosynthesis TG(a-25:0/a-25:0/i-18:0) (SMP39252); De Novo Triacylglycerol Biosynthesis TG(a-25:0/a-25:0/i-19:0) (SMP39253); De Novo Triacylglycerol Biosynthesis TG(a-25:0/a-25:0/i-20:0) (SMP39254); De Novo Triacylglycerol Biosynthesis TG(a-25:0/a-25:0/i-21:0) (SMP39255); De Novo Triacylglycerol Biosynthesis TG(a-25:0/a-25:0/i-22:0) (SMP39256); De Novo Triacylglycerol Biosynthesis TG(a-25:0/a-25:0/i-24:0) (SMP39257); De Novo Triacylglycerol Biosynthesis TG(a-25:0/i-12:0/10:0) (SMP39258); De Novo Triacylglycerol Biosynthesis TG(a-25:0/i-12:0/12:0) (SMP39259); De Novo Triacylglycerol Biosynthesis TG(a-25:0/i-12:0/13:0) (SMP39260); De Novo Triacylglycerol Biosynthesis TG(a-25:0/i-12:0/14:0) (SMP39261); De Novo Triacylglycerol Biosynthesis TG(a-25:0/i-12:0/15:0) (SMP39262); De Novo Triacylglycerol Biosynthesis TG(a-25:0/i-12:0/16:0) (SMP39263); De Novo Triacylglycerol Biosynthesis TG(a-25:0/i-12:0/17:0) (SMP39264); De Novo Triacylglycerol Biosynthesis TG(a-25:0/i-12:0/18:0) (SMP39265); De Novo Triacylglycerol Biosynthesis TG(a-25:0/i-12:0/19:0) (SMP39266); De Novo Triacylglycerol Biosynthesis TG(a-25:0/i-12:0/20:0) (SMP39267); De Novo Triacylglycerol Biosynthesis TG(a-25:0/i-12:0/21:0) (SMP39268); De Novo Triacylglycerol Biosynthesis TG(a-25:0/i-12:0/22:0) (SMP39269); De Novo Triacylglycerol Biosynthesis TG(a-25:0/i-12:0/8:0) (SMP39270); De Novo Triacylglycerol Biosynthesis TG(a-25:0/i-12:0/a-13:0) (SMP39271); De Novo Triacylglycerol Biosynthesis TG(a-25:0/i-12:0/a-15:0) (SMP39272); De Novo Triacylglycerol Biosynthesis TG(a-25:0/i-12:0/a-17:0) (SMP39273); De Novo Triacylglycerol Biosynthesis TG(a-25:0/i-12:0/a-21:0) (SMP39274); De Novo Triacylglycerol Biosynthesis TG(a-25:0/i-12:0/i-12:0) (SMP39275); De Novo Triacylglycerol Biosynthesis TG(a-25:0/i-12:0/i-13:0) (SMP39276); De Novo Triacylglycerol Biosynthesis TG(a-25:0/i-12:0/i-14:0) (SMP39277); De Novo Triacylglycerol Biosynthesis TG(a-25:0/i-12:0/i-15:0) (SMP39278); De Novo Triacylglycerol Biosynthesis TG(a-25:0/i-12:0/i-16:0) (SMP39279); De Novo Triacylglycerol Biosynthesis TG(a-25:0/i-12:0/i-17:0) (SMP39280); De Novo Triacylglycerol Biosynthesis TG(a-25:0/i-12:0/i-18:0) (SMP39281); De Novo Triacylglycerol Biosynthesis TG(a-25:0/i-12:0/i-19:0) (SMP39282); De Novo Triacylglycerol Biosynthesis TG(a-25:0/i-12:0/i-20:0) (SMP39283); De Novo Triacylglycerol Biosynthesis TG(a-25:0/i-12:0/i-21:0) (SMP39284); De Novo Triacylglycerol Biosynthesis TG(a-25:0/i-12:0/i-22:0) (SMP39285); De Novo Triacylglycerol Biosynthesis TG(a-25:0/i-12:0/i-24:0) (SMP39286); De Novo Triacylglycerol Biosynthesis TG(a-25:0/i-13:0/10:0) (SMP39287); De Novo Triacylglycerol Biosynthesis TG(a-25:0/i-13:0/12:0) (SMP39288); De Novo Triacylglycerol Biosynthesis TG(a-25:0/i-13:0/13:0) (SMP39289); De Novo Triacylglycerol Biosynthesis TG(a-25:0/i-13:0/14:0) (SMP39290); De Novo Triacylglycerol Biosynthesis TG(a-25:0/i-13:0/15:0) (SMP39291); De Novo Triacylglycerol Biosynthesis TG(a-25:0/i-13:0/16:0) (SMP39292); De Novo Triacylglycerol Biosynthesis TG(a-25:0/i-13:0/17:0) (SMP39293); De Novo Triacylglycerol Biosynthesis TG(a-25:0/i-13:0/18:0) (SMP39294); De Novo Triacylglycerol Biosynthesis TG(a-25:0/i-13:0/19:0) (SMP39295); De Novo Triacylglycerol Biosynthesis TG(a-25:0/i-13:0/20:0) (SMP39296); De Novo Triacylglycerol Biosynthesis TG(a-25:0/i-13:0/21:0) (SMP39297); De Novo Triacylglycerol Biosynthesis TG(a-25:0/i-13:0/22:0) (SMP39298); De Novo Triacylglycerol Biosynthesis TG(a-25:0/i-13:0/8:0) (SMP39299); De Novo Triacylglycerol Biosynthesis TG(a-25:0/i-13:0/a-13:0) (SMP39300); De Novo Triacylglycerol Biosynthesis TG(a-25:0/i-13:0/a-15:0) (SMP39301); De Novo Triacylglycerol Biosynthesis TG(a-25:0/i-13:0/a-17:0) (SMP39302); De Novo Triacylglycerol Biosynthesis TG(a-25:0/i-13:0/a-21:0) (SMP39303)